One subsystem of Lactobacillus reuteri strain 105w (Tjmoutinho/Lactobacillus), a genome-scale metabolic model of Limosilactobacillus reuteri: 11 reactions and 15 genes.
The model file names no subsystems; reactions are grouped by the subsystem or pathway that their identifiers have in BiGG, VMH, KEGG or MetaCyc, so a group may be only a fragment of its pathway.

1. ATP:D-ribulose 5-phosphotransferase, EC 2.7.1.16, 2.7.1.47
   ATP + D-Ribulose <=> ADP + H+ + D-Ribulose5-phosphate  (cytosol)
   Genes: 1598_._339_._peg_._831 or 1598_._339_._peg_._1670

2. D-xylose aldose-ketose-isomerase, EC 5.3.1.5
   Xylose <=> D-Lyxulose  (cytosol)
   Genes: 1598_._339_._peg_._220 or 1598_._339_._peg_._20

3. ATP:D-xylulose 5-phosphotransferase, EC 2.7.1.17
   ATP + D-Lyxulose <=> ADP + H+ + D-Xylulose5-phosphate  (cytosol)
   Genes: 1598_._339_._peg_._219

4. L-ribulose-5-phosphate 4-epimerase, EC 5.1.3.4
   L-ribulose-5-phosphate <=> D-Xylulose5-phosphate  (cytosol)
   Genes: 1598_._339_._peg_._830

5. UTP:alpha-D-glucose-1-phosphate uridylyltransferase, EC 2.7.7.9
   UTP + Glucose-1-phosphate <=> PPi + UDP-glucose  (cytosol)
   Genes: 1598_._339_._peg_._349

6. UDP-glucose:NAD+ 6-oxidoreductase, EC 1.1.1.22
   H2O + 2 NAD + UDP-glucose <=> 2 NADH + 3 H+ + UDPglucuronate  (cytosol)
   Genes: 1598_._339_._peg_._501

7. L-Arabitol:NADP+ 1-oxidoreductase, EC 1.1.1.21
   NADP + L-Lyxitol <=> NADPH + H+ + L-Arabinose  (cytosol)
   Genes: 1598_._339_._peg_._1064 or 1598_._339_._peg_._1349 or 1598_._339_._peg_._162 or 1598_._339_._peg_._827

8. L-Arabinose aldose-ketose-isomerase, EC 5.3.1.4
   L-Arabinose <=> L-Ribulose  (cytosol)
   Genes: 1598_._339_._peg_._829

9. ATP:L-ribulose 5-phosphotransferase, EC 2.7.1.16
   ATP + L-Ribulose <=> ADP + H+ + L-ribulose-5-phosphate  (cytosol)
   Genes: 1598_._339_._peg_._831

10. L-ribulose-5-phosphate 3-epimerase, EC 5.-.-.-, 5.1.3.1, 5.1.3.22
   L-ribulose-5-phosphate <=> L-Xylulose 5-phosphate  (cytosol)
   Genes: 1598_._339_._peg_._488

11. L-xylulose 1-phosphate glycolaldehyde-lyase (glycerone-phosphate-forming), EC 4.1.2.19
   L-Xylulose 1-phosphate <=> Glycerone-phosphate + Glycolaldehyde  (cytosol)
   Genes: 1598_._339_._peg_._1906

Genes: 1598_._339_._peg_._501, 1598_._339_._peg_._219, 1598_._339_._peg_._830, 1598_._339_._peg_._831, 1598_._339_._peg_._1670, 1598_._339_._peg_._829, 1598_._339_._peg_._220, 1598_._339_._peg_._20, 1598_._339_._peg_._349, 1598_._339_._peg_._488, 1598_._339_._peg_._1064, 1598_._339_._peg_._1349, 1598_._339_._peg_._162, 1598_._339_._peg_._827, 1598_._339_._peg_._1906

Subsystem: Pentose and glucuronate interconversions